One subsystem of Roseibium_suaedae (AuReMe/HoloInteract), a genome-scale metabolic model of Roseibium suaedae: 3 reactions and 4 genes.

1. cytidylate kinase
   ATP + UMP => ADP + UDP  (cytosol)
   Genes: (BUA94_RS01135) or (BUA94_RS21760)

2. nucleoside-diphosphate kinase
   ATP + UDP => ADP + UTP  (cytosol)
   Genes: BUA94_RS15665

3. CTP synthase
   ATP + UTP + L-glutamine + H2O => 2 H+ + ADP + phosphate + CTP + L-glutamate  (cytosol)
   Genes: BUA94_RS14985

Subsystem: UTP and CTP de novo biosynthesis